mko_drift_model_from_modelseed (xinlia/BuildGEM): Nicotinate and nicotinamide metabolism
Organism: Methylomonas koyamae
14 reactions and 17 genes.
The model file names no subsystems; reactions are grouped by the subsystem or pathway that their identifiers have in BiGG, VMH, KEGG or MetaCyc, so a group may be only a fragment of its pathway.

- H2O + Nicotinamide ribonucleotide => Phosphate + N-Ribosylnicotinamide in the cytosol. Nicotinamide ribonucleotide phosphohydrolase (EC 3.1.3.5), encoded by WP_221053014.1 or WP_054761802.1 or WP_054763682.1 or WP_064039575.1.
- H2O + Nicotinamide ribonucleotide <=> NH3 + Nicotinate ribonucleotide in the cytosol. Nicotinamide-D-ribonucleotide amidohydrolase (EC 3.5.1.42), encoded by WP_064023344.1.
- H2O + Nicotinate ribonucleotide => Phosphate + Nicotinate D-ribonucleoside in the cytosol. Nicotinate D-ribonucleotide phosphohydrolase (EC 3.1.3.5), encoded by WP_221053014.1 or WP_054761802.1 or WP_054763682.1 or WP_064039575.1 or WP_054761409.1.
- ATP + Nicotinate ribonucleotide <=> PPi + Deamido-NAD in the cytosol. ATP:nicotinamide-nucleotide adenylyltransferase (EC 2.7.7.1, 2.7.7.18), encoded by WP_221054281.1.
- ATP + NH3 + Deamido-NAD => NAD + PPi + AMP + 2 H+ in the cytosol. deamido-NAD+:ammonia ligase (AMP-forming) (EC 6.3.1.5, 6.3.5.1), encoded by WP_054761344.1 or WP_221053535.1.
- PPi + Nicotinate ribonucleotide <=> PRPP + Niacin in the cytosol. Nicotinate D-ribonucleotide:diphosphate phosphoribosyltransferase (EC 2.4.2.11), encoded by WP_054761346.1.
- H+ + PRPP + Quinolinate => CO2 + PPi + Nicotinate ribonucleotide in the cytosol. Nicotinate-nucleotide:pyrophosphate phosphoribosyltransferase (carboxylating) (EC 2.4.2.19), encoded by WP_221053679.1.
- H2O + ATP + PRPP + Niacin => ADP + Phosphate + PPi + H+ + Nicotinate ribonucleotide in the cytosol. nicotinic acid mononucleotide pyrophosphorylase (EC 2.4.2.11, 6.3.4.21), encoded by WP_054761346.1.
- H2O + Nicotinamide => NH3 + Niacin in the cytosol. Nicotinamide amidohydrolase (EC 3.5.1.19, 3.5.1.4), encoded by WP_221053744.1.
- ATP + Nicotinamide ribonucleotide => NAD + PPi in the cytosol. ATP:nicotinamide-nucleotide adenylyltransferase (EC 2.7.7.1, 2.7.7.18), encoded by WP_221054281.1.
- NAD + NADPH <=> NADH + NADP in the cytosol. NADPH:NAD+ oxidoreductase (B-specific) (EC 1.6.1.1, 1.6.1.2, 1.6.1.3), encoded by WP_221054428.1 or WP_221054429.1 or WP_221054429.1.
- ATP + NAD => NADP + ADP + H+ in the cytosol. ATP:NAD+ 2'-phosphotransferase (EC 2.7.1.23), encoded by WP_054758349.1.
- O2 + L-Aspartate => H2O2 + H+ + Iminoaspartate in the cytosol. L-aspartate:oxygen oxidoreductase (EC 1.4.3.16), encoded by WP_245006494.1.
- Glycerone-phosphate + Iminoaspartate => 2 H2O + Phosphate + Quinolinate in the cytosol. glycerone phosphate:iminosuccinate alkyltransferase (cyclizing) (EC 2.5.1.72), encoded by WP_054763303.1.

Genes: WP_054763303.1, WP_221053014.1, WP_054761802.1, WP_054763682.1, WP_064039575.1, WP_054761409.1, WP_064023344.1, WP_221053679.1, WP_221053744.1, WP_221054281.1, WP_054761346.1, WP_221054428.1, WP_221054429.1, WP_054758349.1, WP_245006494.1, WP_054761344.1, WP_221053535.1